One subsystem of GCA_025147485.1 (dienerlab/2026_strain_course), a genome-scale metabolic model of an organism or community that the file does not name: 6 reactions and 3 genes.

1. D-glucose-6-phosphate aldose-ketose-isomerase, EC 5.3.1.9
   D-glucose-6-phosphate <=> D-fructose-6-phosphate  (cytosol)
   Genes: CP102263_1_1572 or CP102263_1_3765

2. L-glutamine:D-fructose-6-phosphate isomerase (deaminating), EC 2.6.1.16
   L-Glutamine + D-fructose-6-phosphate <=> L-Glutamate + D-Glucosamine phosphate  (cytosol)
   Genes: CP102263_1_3091

3. L-glutamine:D-fructose-6-phosphate isomerase (deaminating), EC 2.6.1.16
   L-Glutamine + 6-O-phosphonato-beta-D-fructofuranose <=> L-Glutamate + D-Glucosamine phosphate  (cytosol)
   Genes: CP102263_1_3091

4. beta-D-Glucose 6-phosphate ketol-isomerase, EC 5.3.1.9
   beta-D-Glucose 6-phosphate <=> D-fructose-6-phosphate  (cytosol)
   Genes: CP102263_1_1572 or CP102263_1_3765

5. alpha-D-Glucose 6-phosphate ketol-isomerase, EC 5.3.1.9
   D-glucose-6-phosphate <=> beta-D-Glucose 6-phosphate  (cytosol)
   Genes: CP102263_1_1572 or CP102263_1_3765

6. alpha-D-Glucose 6-phosphate ketol-isomerase, EC 5.3.1.9
   6-O-phosphonato-alpha-D-glucopyranose <=> 6-O-phosphonato-beta-D-fructofuranose  (cytosol)
   Genes: CP102263_1_1572 or CP102263_1_3765

Genes: CP102263_1_3091, CP102263_1_1572, CP102263_1_3765

Subsystem: UDP-N-acetyl-D-glucosamine biosynthesis I